Cardiolipin Biosynthesis CL(i-13:0/a-25:0/a-15:0/18:2(9Z,11Z)) (SMP0056596, PW057514)

Organism: Homo sapiens
Category: Disease

Reactions:
1. NADH + Dihydroxyacetone phosphate + Hydrogen Ion => NAD + Glycerol 3-phosphate; catalyst: Glycerol-3-phosphate dehydrogenase [NAD(+)], cytoplasmic (GPD1)
2. Isotridecanoyl-CoA + Glycerol 3-phosphate => Coenzyme A + LPA(i-13:0/0:0); catalyst: Glycerol-3-phosphate acyltransferase 1, mitochondrial (GPAM)
3. LPA(i-13:0/0:0) + Anteisopentacosanoyl-CoA => Coenzyme A + PA(i-13:0/a-25:0); catalyst: 1-acyl-sn-glycerol-3-phosphate acyltransferase epsilon (AGPAT5)
4. Cytidine triphosphate + PA(i-13:0/a-25:0) => CDP-DG(i-13:0/a-25:0) + Pyrophosphate; catalyst: Phosphatidate cytidylyltransferase 2 (CDS2); EC 2.7.7.41
5. CDP-DG(i-13:0/a-25:0) + Glycerol 3-phosphate => Cytidine monophosphate + PGP(i-13:0/a-25:0); catalyst: CDP-diacylglycerol--glycerol-3-phosphate 3-phosphatidyltransferase, mitochondrial (PGS1); EC 2.7.8.5
6. Water + PGP(i-13:0/a-25:0) => PG(i-13:0/a-25:0) + Phosphate; catalyst: Phosphatidylglycerophosphatase and protein-tyrosine phosphatase 1 (PTPMT1)
7. CDP-DG(a-15:0/18:2(9Z,11Z)) + PG(i-13:0/a-25:0) => Cytidine monophosphate + CL(i-13:0/a-25:0/a-15:0/18:2(9Z,11Z)); catalyst: Cardiolipin synthase (CRLS1)

Linked pathways:
Glycolysis via Dihydroxyacetone phosphate

Proteins:
Phosphatidate cytidylyltransferase 2 (CDS2, O95674); Cardiolipin synthase (CRLS1, Q9UJA2); CDP-diacylglycerol--glycerol-3-phosphate 3-phosphatidyltransferase, mitochondrial (PGS1, Q32NB8); Glycerol-3-phosphate acyltransferase 1, mitochondrial (GPAM, Q9HCL2); Glycerol-3-phosphate dehydrogenase [NAD(+)], cytoplasmic (GPD1, P21695); Phosphatidylglycerophosphatase and protein-tyrosine phosphatase 1 (PTPMT1, Q8WUK0); 1-acyl-sn-glycerol-3-phosphate acyltransferase epsilon (AGPAT5, Q9NUQ2)

Metabolites:
Anteisopentacosanoyl-CoA; CDP-DG(a-15:0/18:2(9Z,11Z)); CDP-DG(i-13:0/a-25:0); CL(i-13:0/a-25:0/a-15:0/18:2(9Z,11Z)); Coenzyme A; Cytidine monophosphate; Cytidine triphosphate; Dihydroxyacetone phosphate; Glycerol 3-phosphate; Hydrogen Ion; Isotridecanoyl-CoA; LPA(i-13:0/0:0); NAD; NADH; PA(i-13:0/a-25:0); PG(i-13:0/a-25:0); PGP(i-13:0/a-25:0); Phosphate; Pyrophosphate; Water

Summary:
Cardiolipin (CL) is an important component of the inner mitochondrial membrane where it constitutes about 20% of the total lipid composition. It is essential for the optimal function of numerous enzymes that are involved in mitochondrial energy metabolism. (Wikipedia) Cardiolipin biosynthesis occurs mainly in the mitochondria, but there also exists an alternative synthesis route for CDP-diacylglycerol that takes place in the endoplasmic reticulum. This second route may supplement this pathway. All membrane-localized enzymes are coloured dark green in the image. First, dihydroxyacetone phosphate (or glycerone phosphate) from glycolysis is used by the cytosolic enzyme glycerol-3-phosphate dehydrogenase [NAD(+)] to synthesize sn-glycerol 3-phosphate. Second, the mitochondrial outer membrane enzyme glycerol-3-phosphate acyltransferase esterifies an acyl-group to the sn-1 position of sn-glycerol 3-phosphate to form 1-acyl-sn-glycerol 3-phosphate (lysophosphatidic acid or LPA). Third, the enzyme 1-acyl-sn-glycerol-3-phosphate acyltransferase converts LPA into phosphatidic acid (PA or 1,2-diacyl-sn-glycerol 3-phosphate) by esterifying an acyl-group to the sn-2 position of the glycerol backbone. PA is then transferred to the inner mitochondrial membrane to continue cardiolipin synthesis. Fourth, magnesium-dependent phosphatidate cytidylyltransferase catalyzes the conversion of PA into CDP-diacylglycerol. Fifth, CDP-diacylglycerol--glycerol-3-phosphate 3-phosphatidyltransferase synthesizes phosphatidylglycerophosphate (PGP). Sixth, phosphatidylglycerophosphatase and protein-tyrosine phosphatase dephosphorylates PGP to form phosphatidylglycerol (PG). Last, cardiolipin synthase catalyzes the synthesis of cardiolipin by transferring a phosphatidyl group from a second CDP-diacylglycerol to PG. It requires a divalent metal cation cofactor. Newly synthesized cardiolipins undergo remodeling, a process carried out by the enzyme tafazzin. A mutated tafazzin gene disrupts this post-synthetic remodeling and causes Barth syndrome (BTHS), an X-linked human disease (PMID: 16973164). BTHS patients seem to lack acyl specificity and consequently, many potential cardiolipin species can exist (PMID: 16226238).

References:
PMID 16678169, PMID 21173190, PMID 22409430, PMID 18238778, PMID 16460752, PMID 24549054, PMID 7772607, PMID 14702039, PMID 17974005